One subsystem of GCF_002814255.1 (pascalaldo/bigg_models_data), a genome-scale metabolic model of an organism or community that the file does not name: 6 reactions and 1 gene.
The model file names no subsystems; reactions are grouped by the subsystem or pathway that their identifiers have in BiGG, VMH, KEGG or MetaCyc, so a group may be only a fragment of its pathway.

reaction | equation | compartment | EC | gene rule | PMID
NADH hydratase | H2O + Nicotinamide adenine dinucleotide - reduced → (R)-NADHX | cytosol | - | none (spontaneous) | -
NADHX epimerase | Adenosine 5'-(3-{5-[(2S)-5-carbamoyl-2-hydroxy-3,4-dihydropyridin-1-yl]-5-deoxy-?-D-ribofuranosyl} dihydrogen diphosphate) ⇌ (R)-NADHX | cytosol | - | CLOINNGCF_002814255_07845 | -
NADHX dehydratase | ADP + Adenosine 5'-(3-{5-[(2S)-5-carbamoyl-2-hydroxy-3,4-dihydropyridin-1-yl]-5-deoxy-?-D-ribofuranosyl} dihydrogen diphosphate) → AMP + H+ + Nicotinamide adenine dinucleotide - reduced + Phosphate | cytosol | - | CLOINNGCF_002814255_07845 | -
NADPH hydratase | H2O + Nicotinamide adenine dinucleotide phosphate - reduced → (R)-NADPHX | cytosol | - | none (spontaneous) | -
NADPHX epimerase | (R)-NADPHX ⇌ (S)-NADPHX | cytosol | - | CLOINNGCF_002814255_07845 | -
NADPHX dehydratase | ADP + (S)-NADPHX → AMP + H+ + Nicotinamide adenine dinucleotide phosphate - reduced + Phosphate | cytosol | - | CLOINNGCF_002814255_07845 | -

Subsystem: Metabolite Repair